One subsystem of SRR9220658.asm1 (Gibbons-Lab/2021_microbiome_course_data), a genome-scale metabolic model of an organism or community that the file does not name: 8 reactions and 7 genes.
The model file names no subsystems; reactions are grouped by the subsystem or pathway that their identifiers have in BiGG, VMH, KEGG or MetaCyc, so a group may be only a fragment of its pathway.

1. Alkaline phosphatase
   Dihydroxyacetone phosphate + H2O => Dihydroxyacetone + Phosphate  (cytosol)
   Genes: k141_203_111

2. Glycerate kinase
   ATP + (R)-Glycerate => 3-Phospho-D-glycerate + ADP + H+  (cytosol)
   Genes: k141_116_3 or k141_123_109

3. Glycerophosphodiester phosphodiesterase (Glycerophosphocholine)
   Sn-Glycero-3-phosphocholine + H2O => Choline + Glycerol 3-phosphate + H+  (extracellular space)
   Genes: k141_63_105 or k141_96_10

4. Glycerophosphodiester phosphodiesterase (Glycerophosphoethanolamine)
   Glycerophosphoglycerol + H2O => Glycerol 3-phosphate + Glycerol + H+  (extracellular space)
   Genes: k141_63_105 or k141_96_10

5. Glycerophosphodiester phosphodiesterase (Glycerophosphoserine)
   Glycerophosphoserine + H2O => Glycerol 3-phosphate + H+ + L-Serine  (extracellular space)
   Genes: k141_63_105 or k141_96_10

6. Glycerophosphodiester phosphodiesterase (Glycerophosphoglycerol)
   Glycerophosphoglycerol [extracellular space] + H2O [cytosol] => Glycerol 3-phosphate [cytosol] + Glycerol [cytosol] + H+ [cytosol]
   Genes: k141_63_105 or k141_96_10

7. Glycerol kinase (reversible)
   ATP + Glycerol => ADP + Glycerol 3-phosphate + H+  (cytosol)
   Genes: k141_167_93

8. NAD diphosphatase, peroxisomal
   H2O + NAD+ <=> AMP + NMN + 2 H+  (cytosol)
   Genes: k141_146_88

Subsystem: Lipid Metabolism